# Lysine degradation - Myroides sp. JBRI-B21084
KEGG pathway mcla00310
Organism: Myroides sp. JBRI-B21084 (Prokaryotes > Bacteria > Bacteroidota > Myroides)
The steps and any description are KEGG's general ones. This genome's genes are matched to them by orthology.
Class: Metabolism > Amino acid metabolism

## Reactions
  5-Oxopentanoate <=> Glutarate. 5-Oxopentanoate + NAD+ + H2O <=> Glutarate + NADH + H+ (R02401, EC 1.2.1.20). Catalysed by succinate-semialdehyde dehydrogenase / glutarate-semialdehyde dehydrogenase: P3875_08810.
  Glutaryl-CoA => Crotonoyl-CoA. Glutaryl-CoA + Electron-transferring flavoprotein <=> Crotonoyl-CoA + Reduced electron-transferring flavoprotein + CO2 (R02488, EC 1.3.8.6). Catalysed by glutaryl-CoA dehydrogenase: P3875_03235.
  Acetoacetyl-CoA => Acetyl-CoA. 2 Acetyl-CoA <=> CoA + Acetoacetyl-CoA (R00238, EC 2.3.1.9). Catalysed by acetyl-CoA C-acetyltransferase: P3875_02020.
  L-2-Aminoadipate 6-semialdehyde <=> L-2-Aminoadipate (R13037). Catalysed by L-aminoadipate-semialdehyde dehydrogenase: P3875_08865.
  [Dihydrolipoyllysine-residue succinyltransferase] S-glutaryldihydrolipoyllysine => Glutaryl-CoA. Glutaryl-CoA + Enzyme N6-(dihydrolipoyl)lysine <=> CoA + [Dihydrolipoyllysine-residue succinyltransferase] S-glutaryldihydrolipoyllysine (R02571, EC 2.3.1.61). Catalysed by 2-oxoglutarate dehydrogenase E2 component (dihydrolipoamide succinyltransferase): odhB (P3875_01075), P3875_07615.
  Enzyme N6-(dihydrolipoyl)lysine => Enzyme N6-(lipoyl)lysine. Enzyme N6-(dihydrolipoyl)lysine + NAD+ <=> Enzyme N6-(lipoyl)lysine + NADH + H+ (R07618, EC 1.8.1.4). Catalysed by dihydrolipoyl dehydrogenase: lpdA (P3875_04325), lpdA (P3875_07310).
